Tyrosine, Tryptophan, and Phenylalanine Metabolism in Alistipes obesi
Subsystem of EMBL GEMs Alistipes obesi, a genome-scale metabolic model of Alistipes obesi. It holds 16 reactions and 15 genes.
The model file names no subsystems; reactions are grouped by the subsystem or pathway that their identifiers have in BiGG, VMH, KEGG or MetaCyc, so a group may be only a fragment of its pathway.

- D-Erythrose 4-phosphate + H2O + Phosphoenolpyruvate → 2-Dehydro-3-deoxy-D-arabino-heptonate 7-phosphate + Phosphate in the cytosol. 3-deoxy-D-arabino-heptulosonate 7-phosphate synthetase (EC 2.5.1.54), encoded by FMF02_RS04490 [WP_019130921_1].
- 2-Dehydro-3-deoxy-D-arabino-heptonate 7-phosphate → 3-Dehydroquinate + Phosphate in the cytosol. 3-dehydroquinate synthase (EC 4.2.3.4), encoded by WP_019129315.1.
- 3-Dehydroquinate → 3-Dehydroshikimate + H2O in the cytosol. 3-dehydroquinate dehydratase, irreversible (EC 4.2.1.10), encoded by WP_019131080.1.
- 3-Dehydroshikimate + H+ + NADPH ⇌ NADP+ + Shikimate in the cytosol. Shikimate dehydrogenase (EC 1.1.1.282), encoded by WP_019129510.1.
- ATP + Shikimate → ADP + H+ + Shikimate 5-phosphate in the cytosol. Shikimate kinase (EC 2.7.1.71), encoded by FMF02_RS09875 [WP_019129958_1].
- Phosphoenolpyruvate + Shikimate 5-phosphate ⇌ 5-O-(1-Carboxyvinyl)-3-phosphoshikimate + Phosphate in the cytosol. 3-phosphoshikimate 1-carboxyvinyltransferase (EC 2.5.1.19), encoded by WP_026075025.1.
- 5-O-(1-Carboxyvinyl)-3-phosphoshikimate → Chorismate + Phosphate in the cytosol. Chorismate synthase (EC 4.2.3.5), encoded by WP_019131122.1.
- Chorismate → Prephenate in the cytosol. Chorismate mutase (EC 5.4.99.5), encoded by FMF02_RS04490 [WP_019130921_1] or FMF02_RS04485 [WP_019130922_1].
- NAD+ + Prephenate → 3-(4-Hydroxyphenyl)pyruvate + CO2 + NADH in the cytosol. Prephenate dehydrogenase (EC 1.3.1.12), encoded by FMF02_RS01390 [WP_019131128_1].
- 2-Oxoglutarate + L-Tyrosine ⇌ 3-(4-Hydroxyphenyl)pyruvate + L-Glutamate in the cytosol. Tyrosine transaminase (EC 2.6.1.1, 2.6.1.5, 2.6.1.57), encoded by WP_019129546.1.
- 2-Oxoglutarate + L-Phenylalanine ⇌ L-Glutamate + Phenylpyruvate in the cytosol. Phenylalanine transaminase (EC 2.6.1.9), encoded by WP_019129546.1.
- CoA + Phenylpyruvate + Ferredoxin (oxidized form 4:2) ⇌ CO2 + H+ + Phenylacetyl-CoA + Ferredoxin (reduced form 4:2) in the cytosol. Indolepyruvate ferredoxin oxidoreductase (phenylpyvurate), encoded by FMF02_RS12440 [WP_019129429_1] and FMF02_RS12435 [WP_019129430_1] and FMF02_RS12430 [WP_026074703_1] and FMF02_RS12425 [WP_026074704_1].
- CoA + Indolepyruvate + Ferredoxin (oxidized form 4:2) ⇌ CO2 + H+ + Ferredoxin (reduced form 4:2) + S-2-(indol-3-yl)acetyl-CoA in the cytosol. Indolepyruvate ferredoxin oxidoreductase, encoded by FMF02_RS12440 [WP_019129429_1] and FMF02_RS12435 [WP_019129430_1] and FMF02_RS12430 [WP_026074703_1] and FMF02_RS12425 [WP_026074704_1].
- H+ + Prephenate → CO2 + H2O + Phenylpyruvate in the cytosol. Prephenate dehydratase (EC 4.2.1.91), encoded by FMF02_RS04485 [WP_019130922_1].
- H+ + Indolepyruvate ⇌ CO2 + Indole 3 acetaldehyde in the cytosol. Indole 3 pyruvate decarboxylase (EC 4.1.1.74), no gene assigned.
- Indole + L-Serine → H2O + L-Tryptophan in the cytosol. Tryptophan synthase (indole) (EC 4.2.1.20), encoded by FMF02_RS04480 [WP_019130924_1].